F2R14 (sirno/niche_expansion_data), a genome-scale metabolic model of an organism or community that the file does not name: subsystems with one or two reactions
The model file names no subsystems; reactions are grouped by the subsystem or pathway that their identifiers have in BiGG, VMH, KEGG or MetaCyc, so a group may be only a fragment of its pathway.

Benzoate degradation
1. 3-oxoadipyl-CoA thiolase, EC 2.3.1.174
   CoA + 3-Oxoadipyl-CoA -> Acetyl-CoA + Succinyl-CoA  (cytosol)
   Genes: SEED_fig_6666666_304703_peg_2282 or SEED_fig_6666666_304703_peg_619

Urea cycle and metabolism of amino groups
1. 4-Aminobutyraldehyde:NAD+ oxidoreductase, EC 1.2.1.3
   4-Aminobutanal + H2O + NADP+ -> 4-Aminobutanoate + 2 H+ + NADPH  (cytosol)
   Genes: SEED_fig_6666666_304703_peg_2622

Propanoate metabolism
1. Acetyl-CoA synthase (propionate), EC 6.2.1.17
   ATP + CoA + Propionate (n-C3:0) -> AMP + Propanoyl-CoA + Diphosphate  (cytosol)
   Genes: SEED_fig_6666666_304703_peg_3873
2. Propionyl-CoA carboxylase, EC 6.4.1.3
   ATP + Bicarbonate + Propanoyl-CoA -> ADP + H+ + (S)-Methylmalonyl-CoA + Phosphate  (cytosol)
   Genes: SEED_fig_6666666_304703_peg_3326

Alternate Carbon, Butanediol Metabolism
1. Acetoin dehydrogenase
   CoA + NAD+ + R Acetoin -> Acetaldehyde + Acetyl-CoA + H+ + NADH  (cytosol)
   Genes: SEED_fig_6666666_304703_peg_3152 and SEED_fig_6666666_304703_peg_728

Purine metabolism (De novo)
1. Phosphoribosylaminoimidazole carboxylase  ATP dependent
   5-amino-1-(5-phospho-D-ribosyl)imidazole + ATP + CO2 + H2O -> 5-amino-1-(5-phospho-D-ribosyl)imidazole-4-carboxylate + ADP + 2 H+ + Phosphate  (cytosol)
   Genes: SEED_fig_6666666_304703_peg_3791 and SEED_fig_6666666_304703_peg_3792

IMP Biosynthesis
1. Phosphoribosylaminoimidazole carboxylase, EC 4.1.1.21
   5-amino-1-(5-phospho-D-ribosyl)imidazole + CO2 <-> 5-amino-1-(5-phospho-D-ribosyl)imidazole-4-carboxylate + H+  (cytosol)
   Genes: SEED_fig_6666666_304703_peg_3791

Stickland Reaction
1. D-alanine transaminase, EC 2.6.1.21
   2-Oxoglutarate + D-Alanine <-> D-Glutamate + Pyruvate  (cytosol)
   Genes: SEED_fig_6666666_304703_peg_2603

Glycerolipid metabolism
1. Alcohol dehydrogenase  glycerol  NADP, EC 1.1.1.72
   D-Glyceraldehyde + H+ + NADPH -> Glycerol + NADP+  (cytosol)
   Genes: SEED_fig_6666666_304703_peg_1416 or SEED_fig_6666666_304703_peg_2335
2. D-Glyceraldehyde dehydrogenase, EC 1.2.1.3
   D-Glyceraldehyde + H2O + NAD+ -> (R)-Glycerate + 2 H+ + NADH  (cytosol)
   Genes: SEED_fig_6666666_304703_peg_2622 or SEED_fig_6666666_304703_peg_541

Redox Metabolism
1. Aldehyde dehydrogenase  formaldehyde  NAD, EC 1.2.1.46
   Formaldehyde + H2O + NAD+ -> Formate + 2 H+ + NADH  (cytosol)
   Genes: SEED_fig_6666666_304703_peg_541

Purine metabolism
1. Allantoin transport in via proton symport
   Allantoin [extracellular space] + H+ [extracellular space] <-> Allantoin [cytosol] + H+ [cytosol]
   Genes: SEED_fig_6666666_304703_peg_1398
2. Gnnuc, EC 3.2.2.8
   Guanosine + H2O -> Guanine + D-Ribose  (cytosol)
   Genes: SEED_fig_6666666_304703_peg_1666

Glycine, serine and threonine metabolism
1. Betaine-aldehyde dehydrogenase, EC 1.2.1.8
   Betaine aldehyde + H2O + NAD+ -> Glycine betaine + 2 H+ + NADH  (cytosol)
   Genes: SEED_fig_6666666_304703_peg_3538
2. Glycine-cleavage complex, EC 1.4.4.2
   Glycine + H+ + Lipoylprotein -> CO2 + S Aminomethyldihydrolipoylprotein  (cytosol)

Alternate Carbon and Nitrogen source, Amines and Polyamines Metabolism
1. CHOLINE-SULFATASE-RXN, EC 3.1.6.6
   H2O + Choline sulfate -> Choline + H+ + Sulfate  (cytosol)
   Genes: SEED_fig_6666666_304703_peg_595

Methanogenesis
1. CODH2r
   H2O + 2 Ferredoxin (oxidized) 2[4Fe-4S] + Carbon monoxide -> CO2 + 2 H+ + 2 Ferredoxin (reduced) 2[4Fe-4S]  (cytosol)
   Genes: SEED_fig_6666666_304703_peg_3200 and SEED_fig_6666666_304703_peg_3201 and SEED_fig_6666666_304703_peg_3202

Folate biosynthesis
1. Dihydroneopterin aldolase
   Dihydroneopterin -> Glycolaldehyde + 2 Amino 4 hydroxy 6 hydroxymethyl 7 8 dihydropteridine  (cytosol)
2. Dihydropteroate synthase
   4-Aminobenzoate + 2 Amino 4 hydroxy 6 hydroxymethyl 7 8 dihydropteridine -> Dihydropteroate + H2O  (cytosol)
   Genes: SEED_fig_6666666_304703_peg_1505

UTP/CTP de novo Synthesis
1. DHORD3, EC 1.3.3.1
   (S)-Dihydroorotate + Menaquinone 6 <-> Orotate + Menaquinol 6  (cytosol)

Phenylacetyl-CoA pathway
1. 1,2-Dihydroxy-1,2-dihydrophenylacetyl-CoA Hydratase/Isomerase/Ketothiolase complex
   CoA + 2 H2O + 1,2-Dihydroxy-1,2-dihydrophenylacetyl-CoA -> (3S)-3-Hydroxyadipyl-CoA + Acetyl-CoA + H+ + H2  (cytosol)
   Genes: (SEED_fig_6666666_304703_peg_2282 and SEED_fig_6666666_304703_peg_2741) or (SEED_fig_6666666_304703_peg_2282 and SEED_fig_6666666_304703_peg_2741 and SEED_fig_6666666_304703_peg_3780)

Riboflavin metabolism
1. GTP cyclohydrolase II
   GTP + 3 H2O -> Formate + 2 H+ + Diphosphate + 2 5 Diamino 6 hydroxy 4 5 phosphoribosylamino pyrimidine  (cytosol)
   Genes: SEED_fig_6666666_304703_peg_61
2. Diaminohydroxyphosphoribosylaminopyrimidine deaminase
   H+ + H2O + 2 5 Diamino 6 hydroxy 4 5 phosphoribosylamino pyrimidine -> 5-Amino-6-(5'-phosphoribosylamino)uracil + Ammonium  (cytosol)
   Genes: SEED_fig_6666666_304703_peg_2967

Tetrahydrobiopterin
1. 6,7-dihydropteridine reductase, EC 1.5.1.34
   H+ + NADH + 6,7-Dihydrobiopterin -> NAD+ + Tetrahydrobiopterin  (cytosol)
   Genes: SEED_fig_6666666_304703_peg_323

Methane metabolism
1. Formate dehydrogenase, EC 1.2.1.2
   Formate + NAD+ -> CO2 + NADH  (cytosol)
   Genes: SEED_fig_6666666_304703_peg_1942 or (SEED_fig_6666666_304703_peg_1939 and SEED_fig_6666666_304703_peg_1940 and SEED_fig_6666666_304703_peg_1941 and SEED_fig_6666666_304703_peg_1943)

Iron uptake and metabolism
1. Flavodoxin reductase (NADPH)
   2 Flavodoxin semi oxidized + NADPH -> 2 Flavodoxin reduced + H+ + NADP+  (cytosol)
   Genes: SEED_fig_6666666_304703_peg_841

Membrane bioenergetics
1. FMN reductase  NADPH dependent
   FMN + H+ + NADPH -> NADP+ + Flavin mononucleotide reduced  (cytosol)

Photosynthesis
1. Ferredoxin---NADP+ reductase, EC 1.18.1.2
   H+ + NADP+ + 2 Reduced ferredoxin <-> NADPH + 2 Oxidized ferredoxin  (cytosol)
2. Mehler reaction, EC 1.6.3.2
   H+ + NADPH + 0.5 O2 -> H2O + NADP+  (cytosol)
   Genes: SEED_fig_6666666_304703_peg_3260

Glycolysis
1. GADktpp, EC 1.1.99.3
   FAD [cytosol] + D-Gluconate [periplasm] <-> FADH2 [cytosol] + 2-Dehydro-D-gluconate [periplasm]
   Genes: SEED_fig_6666666_304703_peg_755

One carbon pool by folate
1. Glycine cleavage complex, EC 2.1.2.10
   5,6,7,8-Tetrahydrofolate + S Aminomethyldihydrolipoylprotein -> 5,10-Methylenetetrahydrofolate + Ammonium + Dihydrolipolprotein  (cytosol)
   Genes: SEED_fig_6666666_304703_peg_3248 or SEED_fig_6666666_304703_peg_605

Butanoate metabolism
1. HCO3 equilibration reaction, EC 4.2.1.1
   CO2 + H2O <-> H+ + Bicarbonate  (cytosol)
   Genes: SEED_fig_6666666_304703_peg_1964 (can also be spontaneous)

Pyrimidine metabolism
1. ITP:cytidine 5'-phosphotransferase, EC 2.7.1.48
   Cytidine + ITP -> CMP + H+ + IDP  (cytosol)
   Genes: SEED_fig_6666666_304703_peg_1815
2. Uridine kinase (ITP:Uridine), EC 2.7.1.48
   ITP + Uridine -> H+ + IDP + UMP  (cytosol)
   Genes: SEED_fig_6666666_304703_peg_1815

Fatty acid elongation
1. B-ketoacyl synthetase (palmitate, n-C16:0), EC 2.3.1.85
   Acetyl-CoA + 20 H+ + 7 Malonyl-CoA + 14 NADPH -> 7 CO2 + 8 CoA + 6 H2O + Hexadecanoate (n-C16:0) + 14 NADP+  (cytosol)
   Genes: (SEED_fig_6666666_304703_peg_1212 and SEED_fig_6666666_304703_peg_2397) or (SEED_fig_6666666_304703_peg_1709 and SEED_fig_6666666_304703_peg_1712 and SEED_fig_6666666_304703_peg_1713 and SEED_fig_6666666_304703_peg_827) or (SEED_fig_6666666_304703_peg_1186 and SEED_fig_6666666_304703_peg_1709 and SEED_fig_6666666_304703_peg_1712 and SEED_fig_6666666_304703_peg_1713 and SEED_fig_6666666_304703_peg_355)

Channel-type facilitator
1. Potassium transport out via proton antiport
   Potassium [cytosol] + H+ [extracellular space] -> H+ [cytosol] + Potassium [extracellular space]
   Genes: SEED_fig_6666666_304703_peg_3446 or SEED_fig_6666666_304703_peg_3447 or SEED_fig_6666666_304703_peg_3448 or SEED_fig_6666666_304703_peg_3450 or SEED_fig_6666666_304703_peg_3451

Starch and sucrose metabolism
1. Maltose 6  phosphate glucosidase, EC 3.2.1.122
   H2O + Maltose 6'-phosphate -> D-Glucose 6-phosphate + D-Glucose  (cytosol)
2. Alpha glucosidase, EC 3.2.1.20
   H2O + Maltose -> 2 D-Glucose  (cytosol)
   Genes: SEED_fig_6666666_304703_peg_1374 or SEED_fig_6666666_304703_peg_1801

Inositol phosphate metabolism
1. Myo Inositol 1 phosphate synthase, EC 5.5.1.4
   D-Glucose 6-phosphate -> 1D-myo-Inositol 1-phosphate  (cytosol)

1 2 Propanediol Catabolism
1. Methylmalonate-semialdehyde dehydrogenase (propanol), EC 1.2.1.87
   CoA + NAD+ + Propanal <-> H+ + NADH + Propanoyl-CoA  (cytosol)
   Genes: SEED_fig_6666666_304703_peg_2770

Inositol Metabolism
1. Methylmalonate-semialdehyde dehydrogenase (malonic semialdehyde), EC 1.2.1.27
   CoA + Malonate semialdehyde + NAD+ -> Acetyl-CoA + CO2 + NADH  (cytosol)
   Genes: SEED_fig_6666666_304703_peg_2770

Oxidoreduction of electron transfer metabolites
1. NADH dehydrogenase (ubiquinone-8 & 3.5 protons), EC 1.6.5.3
   4.5 H+ [cytosol] + NADH [cytosol] + Ubiquinone-8 [cytosol] -> NAD+ [cytosol] + Ubiquinol-8 [cytosol] + 3.5 H+ [extracellular space]
   Genes: SEED_fig_6666666_304703_peg_1552 or SEED_fig_6666666_304703_peg_3446
2. Succinyl-coA reductase (NADPH), EC 1.2.1.76
   H+ + NADPH + Succinyl-CoA <-> CoA + NADP+ + Succinic semialdehyde  (cytosol)
   Genes: SEED_fig_6666666_304703_peg_725

Respiratory chain
1. NDH 1
   3 H+ [cytosol] + NADPH [cytosol] + Menaquinone 6 [cytosol] -> NADP+ [cytosol] + 2 H+ [extracellular space] + Menaquinol 6 [cytosol]
   Genes: SEED_fig_6666666_304703_peg_1557

Other
1. Ammomnium proton dissociation
   H+ + Ammonia <-> Ammonium  (cytosol)
   Genes: none (spontaneous)

Biomass and maintenance functions
1. Nucleoside-triphosphatase (ATP), EC 3.6.4.9
   ATP + H2O -> ADP + H+ + Phosphate  (cytosol)
   Genes: SEED_fig_6666666_304703_peg_152 or SEED_fig_6666666_304703_peg_1747 or SEED_fig_6666666_304703_peg_447
2. ATP maintenance requirement, EC 3.6.1.15, 3.6.1.3, 3.6.1.5
   ATP + H2O -> ADP + H+ + Phosphate  (cytosol)
   Genes: none (spontaneous)

Glutathione metabolism
1. 5-Oxoproline amidohydrolase (ATP-hydrolysing) (ir), EC 3.5.2.9
   ATP + 2 H2O + 5-Oxoproline -> ADP + L-Glutamate + H+ + Phosphate  (cytosol)
   Genes: SEED_fig_6666666_304703_peg_1001

ORN transport
1. Ornithine transport via ABC system, EC 3.6.3.21
   ATP [cytosol] + H2O [cytosol] + Ornithine [extracellular space] -> ADP [cytosol] + H+ [cytosol] + Ornithine [cytosol] + Phosphate [cytosol]
   Genes: SEED_fig_6666666_304703_peg_1591 or (SEED_fig_6666666_304703_peg_1448 and SEED_fig_6666666_304703_peg_1451)

Gluconeogenesis
1. Pyruvate dehydrogenase (lipoamide), EC 1.2.4.1
   H+ + Pyruvate + Lipoamide -> CO2 + S-Acetyldihydrolipoamide  (cytosol)
   Genes: SEED_fig_6666666_304703_peg_2531 or SEED_fig_6666666_304703_peg_728
2. Pyruvate dehydrogenase (dihydrolipoamide) reversible, EC 2.3.1.12
   CoA + S-Acetyldihydrolipoamide <-> Acetyl-CoA + Dihydrolipoamide  (cytosol)

Phenylalanine metabolism
1. Phenylacetyl-CoA oxygenase/reductase
   H2 + O2 + Phenylacetyl-CoA -> 1,2-Dihydroxy-1,2-dihydrophenylacetyl-CoA  (cytosol)
   Genes: SEED_fig_6666666_304703_peg_3006 or SEED_fig_6666666_304703_peg_812

Homogentisate Pathway
1. L-Phenylalanine,tetrahydrobiopterin:oxygen oxidoreductase (4-hydroxylating) Phenylalanine, tyrosine and tryptophan biosynthesis EC:1.14.16.1
   O2 + L-Phenylalanine + Tetrahydrobiopterin -> H2O + L-Tyrosine + 6,7-Dihydrobiopterin  (cytosol)
   Genes: SEED_fig_6666666_304703_peg_2909

Respiration
1. Polyphosphate kinase
   ATP + Diphosphate -> ADP + Inorganic triphosphate  (cytosol)
   Genes: SEED_fig_6666666_304703_peg_1350 or SEED_fig_6666666_304703_peg_3309
2. Polyphosphate kinase
   ATP + Phosphate -> ADP + Diphosphate  (cytosol)
   Genes: SEED_fig_6666666_304703_peg_1350

Vitamin B6 metabolism
1. Pyridoxine oxidase, EC 1.4.3.5
   O2 + Pyridoxine -> Hydrogen peroxide + Pyridoxal  (cytosol)
   Genes: SEED_fig_6666666_304703_peg_826

Pyridoxine Metabolism
1. Pyridoxal oxidase, EC 1.4.3.5
   2 Hydrogen peroxide + Pyridoxamine -> 2 H2O + Ammonium + 0.5 O2 + Pyridoxal  (cytosol)
   Genes: SEED_fig_6666666_304703_peg_826

Galactose metabolism
1. Raffinose galactohydrolase, EC 3.2.1.22
   H2O + Raffinose -> D-Galactose + Sucrose  (cytosol)
   Genes: SEED_fig_6666666_304703_peg_900

Alternate Carbon source
1. Raffinose hydrolase, EC 3.2.1.26
   H2O + Raffinose -> D-Fructose + Melibiose  (periplasm)

PEP-dependent transporter
1. D-sorbitol transport via PEP:Pyr PTS
   Phosphoenolpyruvate [cytosol] + D-Sorbitol [extracellular space] -> Pyruvate [cytosol] + D-Sorbitol 6-phosphate [cytosol]
   Genes: SEED_fig_6666666_304703_peg_381

Secondary transporters
1. D sorbitol transport in via proton symport
   H+ [extracellular space] + D-Sorbitol [extracellular space] -> H+ [cytosol] + D-Sorbitol [cytosol]

Alanine, aspartate and glutamate metabolism
1. Serine-pyruvate aminotransferase, EC 2.6.1.51
   Pyruvate + L-Serine <-> L-Alanine + Hydroxypyruvate  (cytosol)
   Genes: SEED_fig_6666666_304703_peg_3398

SUCC transport
1. Succinate transport via ABC system
   ATP [cytosol] + H2O [cytosol] + Succinate [extracellular space] -> ADP [cytosol] + H+ [cytosol] + Phosphate [cytosol] + Succinate [cytosol]
   Genes: SEED_fig_6666666_304703_peg_2310

Cofactor and Prosthetic Group Metabolism
1. Hydrogen peroxide reductase (thioredoxin), EC 1.11.1.16
   Hydrogen peroxide + Reduced thioredoxin -> 2 H2O + Oxidized thioredoxin  (cytosol)
   Genes: (SEED_fig_6666666_304703_peg_1092 and SEED_fig_6666666_304703_peg_2711) or (SEED_fig_6666666_304703_peg_215 and SEED_fig_6666666_304703_peg_2711) or (SEED_fig_6666666_304703_peg_2711 and SEED_fig_6666666_304703_peg_55)

Thiamine metabolism
1. Thiaminase, EC 3.5.99.2
   H2O + Thiamin -> 4-Amino-5-hydroxymethyl-2-methylpyrimidine + 4-Methyl-5-(2-hydroxyethyl)-thiazole + H+  (cytosol)
   Genes: SEED_fig_6666666_304703_peg_1281

Tryptophan metabolism
1. Tryptophan transaminase, EC 2.6.1.27
   2-Oxoglutarate + L-Tryptophan <-> L-Glutamate + Indolepyruvate  (cytosol)
   Genes: SEED_fig_6666666_304703_peg_1796 or SEED_fig_6666666_304703_peg_3532 or SEED_fig_6666666_304703_peg_3918 or SEED_fig_6666666_304703_peg_833 or SEED_fig_6666666_304703_peg_964

UREA CYCLE
1. Urease, EC 3.5.1.5
   2 H+ + H2O + Urea -> CO2 + 2 Ammonium  (cytosol)
   Genes: SEED_fig_6666666_304703_peg_1598 or SEED_fig_6666666_304703_peg_1607 or (SEED_fig_6666666_304703_peg_1598 and SEED_fig_6666666_304703_peg_1601) or (SEED_fig_6666666_304703_peg_1598 and SEED_fig_6666666_304703_peg_1607) or (SEED_fig_6666666_304703_peg_1598 and SEED_fig_6666666_304703_peg_1599 and SEED_fig_6666666_304703_peg_1601) or (SEED_fig_6666666_304703_peg_1597 and SEED_fig_6666666_304703_peg_1599 and SEED_fig_6666666_304703_peg_1601 and SEED_fig_6666666_304703_peg_1605 and SEED_fig_6666666_304703_peg_1606 and SEED_fig_6666666_304703_peg_1607)

Transport, ABC system
1. Urea transport via ABC system (periplasm)
   ATP [cytosol] + H2O [cytosol] + Urea [periplasm] -> ADP [cytosol] + H+ [cytosol] + Phosphate [cytosol] + Urea [cytosol]
   Genes: SEED_fig_6666666_304703_peg_1161 and SEED_fig_6666666_304703_peg_3708 and SEED_fig_6666666_304703_peg_3710 and SEED_fig_6666666_304703_peg_3711 and SEED_fig_6666666_304703_peg_3712